Arginine and proline metabolism in Actinobacillus pleuropneumoniae serovar 6 str Femo
Subsystem of AGORA2 Actinobacillus pleuropneumoniae serovar 6 str Femo, a genome-scale metabolic model of Actinobacillus pleuropneumoniae serovar 6 str Femo, version 2.01. It holds 26 reactions and 38 genes.

1. 1-Pyrroline-4-hydroxy-2-carboxylate aminohydrolase (decyclizing), EC 3.5.4.22
   1-Pyrroline-4-hydroxy-2-carboxylate + H2O + H+ ⇌ 2,5-Dioxopentanoate + Ammonium  (cytosol)
   Genes: APP6_RS01400

2. 5-deoxyadenosine nuclosidase
   5-Deoxyadenosine + H2O → 5-deoxyribose + Adenine  (cytosol)

3. acetylornithine transaminase, EC 2.6.1.11
   N(2)-acetyl-L-ornithine + 2-Oxoglutarate ⇌ 2-acetamido-5-oxopentanoate + L-glutamate  (cytosol)
   Genes: 754256.7.294_7.peg

4. glutamate 5-kinase, EC 2.7.2.11
   ATP + L-glutamate → ADP + L-Glutamate 5-phosphate  (cytosol)
   Genes: 754256.7.1028.peg

5. Glutamate-5-semialdehyde dehydrogenase, reversible, EC 1.2.1.41
   L-Glutamate 5-phosphate + H+ + NADPH ⇌ L-Glutamate 5-semialdehyde + NADP+ + phosphate  (cytosol)
   Genes: 754256.7.2131.peg

6. ornithine transacetylase, EC 2.3.1.35
   N(2)-acetyl-L-ornithine + L-glutamate ⇌ N-acetyl-L-glutamate(2-) + Ornithine  (cytosol)
   Genes: 754256.7.1236_17.peg

7. L-Arginine:glycine amidinotransferase
   4-Aminobutanoate + L-arginine ⇌ 4-Guanidinobutanoate + Ornithine  (cytosol)
   Genes: tal [WP_005595691.1] or APP6_RS05495

8. 4-Guanidinobutanoate amidinohydrolase
   4-Guanidinobutanoate + H2O ⇌ 4-Aminobutanoate + Urea  (cytosol)
   Genes: APP6_RS07505

9. urease, EC 3.5.1.5
   H2O + 2 H+ + Urea → CO2 + 2 Ammonium  (cytosol)
   Genes: (APP6_RS06975 and APP6_RS06980 and APP6_RS06970) or ((APP6_RS07005 or WP_005608990.1) and (APP6_RS07000 or WP_005602343.1) and (WP_043992091.1 or APP6_RS06990) and (APP6_RS06995 or WP_005620514.1))

10. Adenosylmethionine Decarboxylase, EC 4.1.1.50
   S-Adenosyl-L-methionine + H+ → S-Adenosylmethioninamine + CO2  (cytosol)

11. Arginine racemase
   L-arginine ⇌ D-arginine  (cytosol)
   Genes: APP6_RS09305

12. Carbamate kinase
   ATP + CO2 + Ammonium → ADP + Carbamoyl phosphate + 2 H+  (cytosol)
   Genes: APP6_RS05865 or WP_005608551.1

13. N-acetylornithine carbamoyltransferase, EC 2.1.3.9
   N(2)-acetyl-L-ornithine + Carbamoyl phosphate → N-Acetyl-L-citrulline + phosphate  (cytosol)
   Genes: WP_005608184.1 or APP6_RS08370

14. Creatinine iminohydrolase
   creatinine + H2O + H+ ⇌ N-Methylhydantoin + Ammonium  (cytosol)
   Genes: APP6_RS01410

15. L-Erythro-4-Hydroxyglutamate:2-Oxoglutarate Aminotransferase, EC 2.6.1.1
   2-Oxoglutarate + erythro-4-hydroxy-L-glutamate(1-) → 4-hydroxy-2-oxoglutarate(2-) + L-glutamate  (cytosol)
   Genes: APP6_RS00795

16. 2-dehydro-3-deoxy-phosphogluconate aldolase, EC 4.1.2.14
   4-hydroxy-2-oxoglutarate(2-) ⇌ glyoxylate + Pyruvate  (cytosol)
   Genes: (APP6_RS08210 and APP6_RS08210) or APP6_RS08210

17. gamma-glutamyl-gamma aminobutyric acid dehydrogenase, EC 1.2.1.-
   gamma-glutamyl-gamma-butyraldehyde + H2O + NADP+ ⇌ gamma-glutamyl-gamma aminobutyric acid + 2 H+ + NADPH  (cytosol)
   Genes: APP6_RS06370 or APP6_RS05210 or asd [WP_005595584.1] or DRF63_RS06660 [WP_005598190.1]

18. Gamma-glutamyl-gamma aminobutyric acid dehydrogenase, NAD, EC 1.2.1.-
   gamma-glutamyl-gamma-butyraldehyde + H2O + NAD+ ⇌ gamma-glutamyl-gamma aminobutyric acid + 2 H+ + NADH  (cytosol)
   Genes: DRF63_RS06660 [WP_005598190.1] or APP6_RS05210 or asd [WP_005595584.1] or APP6_RS06370

19. S-Adenosyl-L-methionine:[myelin-basic-protein]-arginine N-omega methyltransferase
   S-Adenosyl-L-methionine + [Myeline basic protein] L-arginine ⇌ S-Adenosyl-L-homocysteine + H+ + [Myeline basic protein] N(omega)-methyl-L-arginine  (cytosol)
   Genes: WP_005620718.1

20. methylthioadenosine nucleosidase, EC 3.2.2.16
   5-Methylthioadenosine + H2O → 5-Methylthio-D-ribose + Adenine  (cytosol)
   Genes: APP6_RS06875 and APP6_RS06875

21. L-ProlineNADP+ 5-oxidoreductase, EC 1.5.1.2
   NADP+ + L-proline ⇌ 1-Pyrroline-5-carboxylate + 2 H+ + NADPH  (cytosol)
   Genes: WP_005606871.1 or APP6_RS02000

22. L-ProlineNAD+ 5-Oxidoreductase, EC 1.5.1.2, 1.5.99.8
   NAD+ + L-proline → 1-Pyrroline-5-carboxylate + 2 H+ + NADH  (cytosol)
   Genes: APP6_RS02000 or WP_005606871.1

23. Proline Dehydrogenase, EC 1.5.-.-, 1.5.99.8
   FAD + L-proline → 1-Pyrroline-5-carboxylate + FADH2 + H+  (cytosol)
   Genes: APP6_RS01730

24. Proline dehydrogenase (trans-4-Hydroxy-L-proline), EC 1.5.99.8
   trans-4-hydroxy-L-proline + FAD ⇌ L-1-Pyrroline-3-hydroxy-5-carboxylate + FADH2 + H+  (cytosol)
   Genes: APP6_RS01730

25. Spermidine:putrescine 4-aminobutyltransferase
   Putrescine + Spermidine ⇌ trimethylenediaminium + Homospermidine  (cytosol)
   Genes: WP_005620347.1 or APP6_RS04850

26. Putrescine:putrescine 4-aminobutyltransferase (ammonia-forming)
   2 Putrescine ⇌ Homospermidine + Ammonium  (cytosol)
   Genes: APP6_RS04850 or WP_005620347.1

Genes: APP6_RS01400, APP6_RS07505, WP_005608184.1, APP6_RS08370, 754256.7.294_7.peg, tal, APP6_RS05495, APP6_RS09305, APP6_RS05865, WP_005608551.1, APP6_RS01410, APP6_RS08210, APP6_RS00795, 754256.7.2131.peg, APP6_RS06370, APP6_RS05210, asd, DRF63_RS06660, 754256.7.1028.peg, WP_005620718.1, APP6_RS06875, 754256.7.1236_17.peg, WP_005606871.1, APP6_RS02000, APP6_RS01730, WP_005620347.1, APP6_RS04850, APP6_RS06975, APP6_RS06980, APP6_RS06970, APP6_RS07005, WP_005608990.1, APP6_RS07000, WP_005602343.1, WP_043992091.1, APP6_RS06990, APP6_RS06995, WP_005620514.1